Fructose and mannose metabolism in an organism or community that the file does not name
Subsystem of EcuniculiEcunIII-L (maureencarey/paradigm), a genome-scale metabolic model of an organism or community that the file does not name. It holds 3 reactions and 2 genes.
The model file names no subsystems; reactions are grouped by the subsystem or pathway that their identifiers have in BiGG, VMH, KEGG or MetaCyc, so a group may be only a fragment of its pathway.

1. Mannose 1 phosphate guanylyltransferase, EC 2.7.7.13
   GTP + H+ + D-Mannose 1-phosphate => GDP-D-mannose + Diphosphate  (cytosol)
   Genes: M970_110680-t41_1-p1

2. D sorbitol reductase, EC 1.1.1.21
   D-Glucose + H+ + NADPH => NADP+ + D-Sorbitol  (cytosol)
   Genes: M970_010810-t41_1-p1

3. D Fructose 1 phosphate D glyceraldehyde 3 phosphate lyase, EC 4.1.2.13
   D-Fructose 1-phosphate => Dihydroxyacetone phosphate + D-Glyceraldehyde  (cytosol)

Genes: M970_110680-t41_1-p1, M970_010810-t41_1-p1